A KEGG organism pathway
Organism: Megalobrama amblycephala (Wuchang bream) (Eukaryotes > Animals > Fishes > Cypriniformes) (part 7 of 14)
Derived from the reference map by orthology, which does not show that the pathway is active here.

[Further reactions]
OPC8-CoA <=> trans-2-Enoyl-OPC8-CoA. OPC8-CoA + FAD <=> trans-2-Enoyl-OPC8-CoA + FADH2 (R07888, EC 1.3.3.6). Catalysed by acyl-CoA oxidase: acox3, acox1.
3-Oxo-OPC8-CoA <=> OPC6-CoA. OPC6-CoA + Acetyl-CoA <=> CoA + 3-Oxo-OPC8-CoA (R07891, EC 2.3.1.16). Catalysed by acetyl-CoA acyltransferase 1: acaa1.
OPC6-CoA <=> trans-2-Enoyl-OPC6-CoA. OPC6-CoA + FAD <=> trans-2-Enoyl-OPC6-CoA + FADH2 (R07892, EC 1.3.3.6). Catalysed by acyl-CoA oxidase: acox3, acox1.
3-Oxo-OPC6-CoA <=> OPC4-CoA. OPC4-CoA + Acetyl-CoA <=> CoA + 3-Oxo-OPC6-CoA (R07895, EC 2.3.1.16). Catalysed by acetyl-CoA acyltransferase 1: acaa1.
OPC4-CoA <=> trans-2-Enoyl-OPC4-CoA. OPC4-CoA + FAD <=> trans-2-Enoyl-OPC4-CoA + FADH2 (R07896, EC 1.3.3.6). Catalysed by acyl-CoA oxidase: acox3, acox1.
3-Oxo-OPC4-CoA <=> (+)-7-Isojasmonic acid CoA. (+)-7-Isojasmonic acid CoA + Acetyl-CoA <=> CoA + 3-Oxo-OPC4-CoA (R07899, EC 2.3.1.16). Catalysed by acetyl-CoA acyltransferase 1: acaa1.
Pyruvate <=> Oxaloacetate. ATP + Pyruvate + HCO3- <=> ADP + Orthophosphate + Oxaloacetate (R00344, EC 6.4.1.1). Catalysed by pyruvate carboxylase: pcxa (125253542), pcxb (125265630).
Citrate <=> Acetyl-CoA. ATP + Citrate + CoA <=> ADP + Orthophosphate + Acetyl-CoA + Oxaloacetate (R00352, EC 2.3.3.8). Catalysed by ATP citrate (pro-S)-lyase: aclyb (125265715), aclya (125279648).
(2S)-Ethylmalonyl-CoA <=> (2R)-Ethylmalonyl-CoA (R09979, EC 5.1.99.1). Catalysed by methylmalonyl-CoA/ethylmalonyl-CoA epimerase: mcee.
2-Oxoglutarate <=> L-Glutamate. L-Glutamate + NADP+ + H2O <=> 2-Oxoglutarate + Ammonia + NADPH + H+ (R00248, EC 1.4.1.3). Catalysed by glutamate dehydrogenase (NAD(P)+): glud1b (125255828), glud1a (125276829).
D-Erythrose 4-phosphate + Glycerone phosphate <=> Sedoheptulose 1,7-bisphosphate. Sedoheptulose 1,7-bisphosphate <=> Glycerone phosphate + D-Erythrose 4-phosphate (R01829, EC 4.1.2.13). Catalysed by fructose-bisphosphate aldolase, class I: aldoca, aldocb, aldoab, aldob, aldoaa.
3-Methyl-2-oxobutanoic acid <=> L-Valine. L-Valine + 2-Oxoglutarate <=> 3-Methyl-2-oxobutanoic acid + L-Glutamate (R01214, EC 2.6.1.42). Catalysed by branched-chain amino acid aminotransferase: bcat1, bcat2.
(S)-3-Methyl-2-oxopentanoic acid <=> L-Isoleucine. L-Isoleucine + 2-Oxoglutarate <=> (S)-3-Methyl-2-oxopentanoic acid + L-Glutamate (R02199, EC 2.6.1.42). Catalysed by branched-chain amino acid aminotransferase: bcat1, bcat2.
L-Histidinol phosphate <=> L-Histidinol. L-Histidinol phosphate + H2O <=> L-Histidinol + Orthophosphate (R03013, EC 3.1.3.15). Catalysed by histidinol-phosphatase: 125268328.
D-Glycerate <=> 2-Phospho-D-glycerate. D-Glycerate + ATP <=> 2-Phospho-D-glycerate + ADP (R08572, EC 2.7.1.165). Catalysed by glycerate 2-kinase: glyctk (125273448).
L-Glutamate <=> L-Glutamyl-tRNA(Glu). tRNA(Glu) + L-Glutamate + ATP <=> L-Glutamyl-tRNA(Glu) + Diphosphate + AMP (R05578, EC 6.1.1.17). Catalysed by glutamyl-tRNA synthetase: ears2 (125263227); bifunctional glutamyl/prolyl-tRNA synthetase: eprs1 (125269388).
Malonyl-[acp] methyl ester <=> 3-Ketoglutaryl-[acp] methyl ester. Malonyl-[acp] methyl ester + Malonyl-[acyl-carrier protein] <=> 3-Ketoglutaryl-[acp] methyl ester + CO2 + Acyl-carrier protein (R10115, EC 2.3.1.179). Catalysed by 3-oxoacyl-[acyl-carrier-protein] synthase II: oxsm.
Glutaryl-[acp] methyl ester <=> 3-Ketopimeloyl-[acp] methyl ester. Glutaryl-[acp] methyl ester + Malonyl-[acyl-carrier protein] <=> 3-Ketopimeloyl-[acp] methyl ester + CO2 + Acyl-carrier protein (R10119, EC 2.3.1.179). Catalysed by 3-oxoacyl-[acyl-carrier-protein] synthase II: oxsm.
alpha-D-Sedoheptulopyranose 7-phosphate <=> 2-epi-5-epi-Valiolone. alpha-D-Sedoheptulopyranose 7-phosphate <=> 2-epi-5-epi-Valiolone + Orthophosphate (R10937, EC 4.2.3.152). Catalysed by 2-epi-5-epi-valiolone synthase: eevs (125273457).
Dodecanoyl-[acyl-carrier protein] <=> Dodecanoic acid. Dodecanoyl-[acyl-carrier protein] + H2O <=> Acyl-carrier protein + Dodecanoic acid (R04014, EC 3.1.2.21). Catalysed by medium-chain acyl-[acyl-carrier-protein] hydrolase: olah (125275314).
Uridine <=> alpha-D-Ribose 1-phosphate. Uridine + Orthophosphate <=> Uracil + alpha-D-Ribose 1-phosphate (R01876, EC 2.4.2.3). Catalysed by uridine phosphorylase: upp1 (125243717), upp2 (125251124).
Riboflavin <=> FMN. ATP + Riboflavin <=> ADP + FMN (R00549, EC 2.7.1.26). Catalysed by riboflavin kinase: rfk (125279830).
FMN <=> FAD. ATP + FMN <=> Diphosphate + FAD (R00161, EC 2.7.7.2). Catalysed by FAD synthetase: flad1 (125243508).
5-Methoxy-2-methyl-3-(all-trans-polyprenyl)benzene-1,4-diol <=> 3-Demethylubiquinol. 5-Methoxy-2-methyl-3-(all-trans-polyprenyl)benzene-1,4-diol + Reduced acceptor + Oxygen <=> 3-Demethylubiquinol + Acceptor + H2O (R12067, EC 1.14.99.60). Catalysed by 3-demethoxyubiquinol 3-hydroxylase: coq7.
L-Cystathionine <=> L-Homocysteine. L-Cystathionine + H2O <=> L-Homocysteine + Ammonia + Pyruvate (R01286, EC 4.4.1.13). Catalysed by kynurenine---oxoglutarate transaminase / cysteine-S-conjugate beta-lyase / glutamine---phenylpyruvate transaminase: kyat1 (125267132), 125273868.
L-Homocysteine <=> L-Methionine. 5-Methyltetrahydrofolate + L-Homocysteine <=> Tetrahydrofolate + L-Methionine (R00946, EC 2.1.1.13). Catalysed by 5-methyltetrahydrofolate--homocysteine methyltransferase: mtr (125255342).
Cob(II)yrinate a,c diamide <=> Adenosyl cobyrinate a,c diamide. 2 ATP + 2 Cob(II)yrinate a,c diamide + [Reduced NADPH---hemoprotein reductase] <=> 2 Triphosphate + 2 Adenosyl cobyrinate a,c diamide + [Oxidized NADPH---hemoprotein reductase] (R12184, EC 2.5.1.17). Catalysed by cob(I)alamin adenosyltransferase: mmab (125267208).
5-Carboxy-2-pentenoyl-CoA <=> (3S)-3-Hydroxyadipyl-CoA. 5-Carboxy-2-pentenoyl-CoA + H2O <=> (3S)-3-Hydroxyadipyl-CoA (R06942, EC 4.2.1.17). Catalysed by enoyl-CoA hydratase: echs1; enoyl-CoA hydratase / 3-hydroxyacyl-CoA dehydrogenase / 3,2-trans-enoyl-CoA isomerase: ehhadh; enoyl-CoA hydratase / long-chain 3-hydroxyacyl-CoA dehydrogenase: hadhab, hadhaa.
(3S)-3-Hydroxyadipyl-CoA <=> 3-Oxoadipyl-CoA. (3S)-3-Hydroxyadipyl-CoA + NAD+ <=> 3-Oxoadipyl-CoA + NADH + H+ (R06941, EC 1.1.1.35). Catalysed by 3-hydroxyacyl-CoA dehydrogenase: hadh; enoyl-CoA hydratase / 3-hydroxyacyl-CoA dehydrogenase / 3,2-trans-enoyl-CoA isomerase: ehhadh.
D-Fructose 6-phosphate <=> D-Mannose 6-phosphate. D-Mannose 6-phosphate <=> D-Fructose 6-phosphate (R00772, EC 5.3.1.8). Catalysed by mannose-6-phosphate isomerase: mpi (125248016).
Oxaloacetate <=> L-Aspartate. L-Aspartate + 2-Oxoglutarate <=> Oxaloacetate + L-Glutamate (R00355, EC 2.6.1.1). Catalysed by aspartate aminotransferase, cytoplasmic: got1, got1l1; aspartate aminotransferase, mitochondrial: got2a, got2b.
Pyruvate <=> L-Alanine. L-Alanine + 2-Oxoglutarate <=> Pyruvate + L-Glutamate (R00258, EC 2.6.1.2). Catalysed by alanine transaminase: gpt (125250096), 125250448, gpt2 (125264919), si:ch211-217a12.1 (125265716), gptl (125278574).
L-Glutamate <=> N-Acetyl-L-glutamate. Acetyl-CoA + L-Glutamate <=> CoA + N-Acetyl-L-glutamate (R00259, EC 2.3.1.1). Catalysed by N-acetylglutamate synthase: nags (125272799).
7,8-Dihydroneopterin 3'-triphosphate <=> 6-Carboxy-5,6,7,8-tetrahydropterin. 7,8-Dihydroneopterin 3'-triphosphate + H2O <=> 6-Carboxy-5,6,7,8-tetrahydropterin + Acetaldehyde + Triphosphate (R09959, EC 4.1.2.50). Catalysed by 6-pyruvoyltetrahydropterin/6-carboxytetrahydropterin synthase: pts.
Acetate <=> Acetyl-CoA. ATP + Acetate + CoA <=> AMP + Diphosphate + Acetyl-CoA (R00235, EC 6.2.1.1). Catalysed by acetyl-CoA synthetase: acss2l (125250371), acss2 (125259901), acss1 (125268815).
L-Gulonate <=> L-Gulono-1,4-lactone. L-Gulono-1,4-lactone + H2O <=> L-Gulonate (R02933, EC 3.1.1.17). Catalysed by gluconolactonase: rgn (125274225).
2-Oxo-3-hydroxy-4-phosphobutanoate <=> O-Phospho-4-hydroxy-L-threonine. O-Phospho-4-hydroxy-L-threonine + 2-Oxoglutarate <=> 2-Oxo-3-hydroxy-4-phosphobutanoate + L-Glutamate (R05085, EC 2.6.1.52). Catalysed by phosphoserine aminotransferase: psat1.
Pyridoxine phosphate <=> Pyridoxal phosphate. Pyridoxine phosphate + Oxygen <=> Hydrogen peroxide + Pyridoxal phosphate (R00278, EC 1.4.3.5). Catalysed by pyridoxamine 5'-phosphate oxidase: pnpo (125255208).
Thiamin monophosphate <=> Thiamine. Thiamin monophosphate + H2O <=> Thiamine + Orthophosphate (R02135, EC 3.1.3.1, 3.1.3.2). Catalysed by alkaline phosphatase: alp3, alpi.2, alpi.1, alpl; low molecular weight phosphotyrosine protein phosphatase: acp1 (125259938).
Thiamine <=> Thiamin diphosphate. ATP + Thiamine <=> AMP + Thiamin diphosphate (R00619, EC 2.7.6.2). Catalysed by thiamine pyrophosphokinase: tpk1 (125257704).
L-Tryptophan <=> Tryptamine. L-Tryptophan <=> Tryptamine + CO2 (R00685, EC 4.1.1.105, 4.1.1.28). Catalysed by aromatic-L-amino-acid/L-tryptophan decarboxylase: ddc.
2-trans,6-trans-Farnesal <=> Farnesoic acid. 2-trans,6-trans-Farnesal + NAD+ + H2O <=> Farnesoic acid + NADH + H+ (R08146, EC 1.2.1.3). Catalysed by aldehyde dehydrogenase (NAD+): aldh3a1, aldh3a2a, aldh3a2b, 125267625, aldh16a1.
L-Threonine <=> 2-Oxobutanoate. L-Threonine <=> 2-Oxobutanoate + Ammonia (R00996, EC 4.3.1.19). Catalysed by threonine dehydratase: 125276514; L-serine/L-threonine ammonia-lyase: sdsl.
L-Cystathionine <=> L-Cysteine. L-Cystathionine + H2O <=> L-Cysteine + Ammonia + 2-Oxobutanoate (R01001, EC 4.4.1.1). Catalysed by cystathionine gamma-lyase: 125273677, 125273678.
L-Tyrosine <=> Tyramine. L-Tyrosine <=> Tyramine + CO2 (R00736, EC 4.1.1.28). Catalysed by aromatic-L-amino-acid/L-tryptophan decarboxylase: ddc.
Ammonia <=> L-Glutamine. ATP + L-Glutamate + Ammonia <=> ADP + Orthophosphate + L-Glutamine (R00253, EC 6.3.1.2). Catalysed by glutamine synthetase: glula (125250860), 125253222, 125253223, glulb (125273848).
(2R)-3-Sulfolactate <=> 3-Sulfopyruvate. (2R)-3-Sulfolactate + NAD+ <=> 3-Sulfopyruvate + NADH + H+ (R07136, EC 1.1.1.37). Catalysed by malate dehydrogenase: mdh1ab, mdh1aa; malate dehydrogenase: mdh2.
N-Acetylornithine <=> L-Ornithine. N-Acetylornithine + H2O <=> Acetate + L-Ornithine (R00669, EC 3.5.1.14). Catalysed by aminoacylase: 125255195.
L-Aspartate <=> beta-Alanine. L-Aspartate <=> beta-Alanine + CO2 (R00489, EC 4.1.1.11, 4.1.1.15). Catalysed by glutamate decarboxylase: gad3, gad2, gad1a, gad1b; sulfinoalanine decarboxylase / aspartate 1-decarboxylase: csad (125259601).
Acetoacetate <=> (R)-3-Hydroxybutanoate. (R)-3-Hydroxybutanoate + NAD+ <=> Acetoacetate + NADH + H+ (R01361, EC 1.1.1.30). Catalysed by 3-hydroxybutyrate dehydrogenase: bdh1 (125258116).
Spermine <=> 3-Aminopropanal. Spermine + Oxygen + H2O <=> Spermidine + 3-Aminopropanal + Hydrogen peroxide (R09076, EC 1.5.3.16). Catalysed by spermine oxidase: smox (125272048), paox1 (125280745).
3-Aminopropanal <=> beta-Alanine. 3-Aminopropanal + NAD+ + H2O <=> beta-Alanine + NADH + H+ (R00904, EC 1.2.1.3, 1.2.1.5). Catalysed by aldehyde dehydrogenase (NAD+): aldh3a1, aldh3a2a, aldh3a2b, 125267625, aldh16a1; aldehyde dehydrogenase (NAD(P)+): aldh3b4 (125267206), aldh3b1 (125270833); aldehyde dehydrogenase family 9 member A1: aldh9a1b, aldh9a1a.1; aldehyde dehydrogenase family 7 member A1: aldh7a1.
dTDP-glucose <=> dTDP-4-oxo-6-deoxy-D-glucose. dTDP-glucose <=> dTDP-4-oxo-6-deoxy-D-glucose + H2O (R06513, EC 4.2.1.46). Catalysed by dTDP-glucose 4,6-dehydratase: 125273410.
N-Acetyl-alpha-D-galactosamine 1-phosphate <=> UDP-N-acetyl-D-galactosamine. UTP + N-Acetyl-alpha-D-galactosamine 1-phosphate <=> Diphosphate + UDP-N-acetyl-D-galactosamine (R10183, EC 2.7.7.83). Catalysed by UDP-N-acetylglucosamine/UDP-N-acetylgalactosamine diphosphorylase: uap1l1, uap1.
Glycerone <=> Glycerone phosphate. ATP + Glycerone <=> ADP + Glycerone phosphate (R01011, EC 2.7.1.29). Catalysed by triose/dihydroxyacetone kinase / FAD-AMP lyase (cyclizing): tkfc (125265504).
(S)-Malate <=> Pyruvate + CO2. (S)-Malate + NADP+ <=> Pyruvate + CO2 + NADPH + H+ (R00216, EC 1.1.1.40). Catalysed by malate dehydrogenase (oxaloacetate-decarboxylating)(NADP+): me1 (125242951), me3 (125270140).
Sulfate <=> Adenylyl sulfate. ATP + Sulfate <=> Diphosphate + Adenylyl sulfate (R00529, EC 2.7.7.4). Catalysed by 3'-phosphoadenosine 5'-phosphosulfate synthase: papss2b (125255148), papss2a (125268752), papss1 (125271936).
Adenylyl sulfate <=> 3'-Phosphoadenylyl sulfate. ATP + Adenylyl sulfate <=> ADP + 3'-Phosphoadenylyl sulfate (R00509, EC 2.7.1.25). Catalysed by 3'-phosphoadenosine 5'-phosphosulfate synthase: papss2b, papss2a, papss1.
2,5-Dioxopentanoate <=> 2-Oxoglutarate. 2,5-Dioxopentanoate + NADP+ + H2O <=> 2-Oxoglutarate + NADPH + H+ (R00264, EC 1.2.1.3). Catalysed by aldehyde dehydrogenase (NAD+): aldh3a1, aldh3a2a, aldh3a2b, 125267625, aldh16a1.
Phenylpyruvate <=> L-Phenylalanine. L-Phenylalanine + 2-Oxoglutarate <=> Phenylpyruvate + L-Glutamate (R00694, EC 2.6.1.1, 2.6.1.5). Catalysed by tyrosine aminotransferase: tat; aspartate aminotransferase, cytoplasmic: got1, got1l1; aspartate aminotransferase, mitochondrial: got2a, got2b.
L-Glutamate 5-semialdehyde <=> L-Glutamate. L-Glutamate 5-semialdehyde + NADP+ + H2O <=> L-Glutamate + NADPH + H+ (R13148, EC 1.2.1.88). Catalysed by 1-pyrroline-5-carboxylate dehydrogenase: aldh4a1 (125256563).
D-Mannose 6-phosphate <=> 3-Deoxy-D-glycero-D-galacto-non-2-ulopyranosonate 9-phosphate. Phosphoenolpyruvate + D-Mannose 6-phosphate + H2O <=> 3-Deoxy-D-glycero-D-galacto-non-2-ulopyranosonate 9-phosphate + Orthophosphate (R11439, EC 2.5.1.132). Catalysed by sialic acid synthase: 125247499, 125247713, 125247908, 125247921, 125248041, 125251616, 125251645, nansa.
3-Deoxy-D-glycero-D-galacto-non-2-ulopyranosonate <=> CMP-3-deoxy-D-glycero-D-galacto-non-2-ulopyranosonate. CTP + 3-Deoxy-D-glycero-D-galacto-non-2-ulopyranosonate <=> Diphosphate + CMP-3-deoxy-D-glycero-D-galacto-non-2-ulopyranosonate (R11441, EC 2.7.7.92). Catalysed by N-acylneuraminate/3-deoxy-D-glycero-D-galacto-nononate cytidylyltransferase: cmasa, 125247715, 125247764, 125247863, 125247900, 125247934, 125251691.
UDP-glucuronate <=> UDP-D-xylose. UDP-glucuronate <=> UDP-D-xylose + CO2 (R01384, EC 4.1.1.35). Catalysed by UDP-glucuronate decarboxylase: uxs1 (125269995).
N-Acetyl-D-glucosamine <=> N-Acetyl-D-glucosamine 6-phosphate. ATP + N-Acetyl-D-glucosamine <=> ADP + N-Acetyl-D-glucosamine 6-phosphate (R01201, EC 2.7.1.59). Catalysed by N-acetylglucosamine kinase: nagk (125265621).
L-Ornithine <=> Putrescine. L-Ornithine <=> Putrescine + CO2 (R00670, EC 4.1.1.17). Catalysed by ornithine decarboxylase: odc1 (125268370).
Lc3Cer <=> Paragloboside. UDP-D-galactose + Lc3Cer <=> UDP + Paragloboside (R05977, EC 2.4.1.275, 2.4.1.-). Catalysed by beta-1,4-galactosyltransferase 1: b4galt1l, b4galt1; beta-1,4-galactosyltransferase 2: b4galt2; beta-1,4-galactosyltransferase 3: si:dkey-199f5.8, b4galt3; beta-1,4-galactosyltransferase 4: b4galt4 (125267779).
L-Fucose <=> L-Fucose 1-phosphate. ATP + L-Fucose <=> ADP + L-Fucose 1-phosphate (R03161, EC 2.7.1.52). Catalysed by fucokinase: 125247452.
Hexadecanoic acid <=> Palmitoyl-CoA. ATP + Hexadecanoic acid + CoA <=> AMP + Palmitoyl-CoA + Diphosphate (R01280, EC 6.2.1.3). Catalysed by long-chain-fatty-acid---CoA ligase: acsl3a (125248582), acsl3b (125250105), acsl6 (125252948), acsl5 (125255335), acsl4a (125258672), acsl4b (125266595), acsl1b (125266867), acsl1a (125272553), acsl2 (125280371); long-chain-fatty-acid---CoA ligase: acsbg1 (125247523), 125267590, acsbg2 (125279336).
Ubiquinone + NADH + H+ => Ubiquinol + NAD+. Ubiquinone + NADH + H+ + 4 H+ <=> Ubiquinol + NAD+ + 4 H+ (R11945, EC 7.1.1.2). Catalysed by NADH-ubiquinone oxidoreductase chain 1: ND1 (5912302); NADH-ubiquinone oxidoreductase chain 2: ND2 (5912303); NADH-ubiquinone oxidoreductase chain 3: ND3 (5912299); NADH-ubiquinone oxidoreductase chain 4: ND4 (5912296); NADH-ubiquinone oxidoreductase chain 4L: ND4L (5912297); NADH-ubiquinone oxidoreductase chain 5: ND5 (5912291); NADH-ubiquinone oxidoreductase chain 6: ND6 (5912293); NADH dehydrogenase (ubiquinone) Fe-S protein 1: ndufs1 (125274312); NADH dehydrogenase (ubiquinone) Fe-S protein 2: ndufs2 (125265476); NADH dehydrogenase (ubiquinone) Fe-S protein 3: ndufs3 (125265037); NADH dehydrogenase (ubiquinone) Fe-S protein 7: ndufs7 (125256793); NADH dehydrogenase (ubiquinone) Fe-S protein 8: ndufs8b (125259067), ndufs8a (125272213); NADH dehydrogenase (ubiquinone) flavoprotein 1: ndufv1 (125275546), 125275957; NADH dehydrogenase (ubiquinone) flavoprotein 2: ndufv2 (125250372).
Ubiquinone + Succinate <=> Ubiquinol + Fumarate (R13223, EC 1.3.5.1). Catalysed by succinate dehydrogenase (ubiquinone) flavoprotein subunit: sdha; succinate dehydrogenase (ubiquinone) iron-sulfur subunit: 125259949, sdhb.
D-Ribose 5-phosphate <=> 5-Phospho-alpha-D-ribose 1-diphosphate. ATP + D-Ribose 5-phosphate <=> AMP + 5-Phospho-alpha-D-ribose 1-diphosphate (R01049, EC 2.7.6.1). Catalysed by ribose-phosphate pyrophosphokinase: prps1b (125259041), prps1a (125266583).
(Glc)3 (GlcNAc)2 (Man)9 (PP-Dol)1 + Protein asparagine <=> Dolichyl diphosphate + (Glc)3 (GlcNAc)2 (Man)9 (Asn)1. Protein asparagine + G00008 <=> Dolichyl diphosphate + G00009 (R05976, EC 2.4.99.18). Catalysed by dolichyl-diphosphooligosaccharide---protein glycosyltransferase subunit 4: ost4 (125245600); dolichyl-diphosphooligosaccharide---protein glycosyltransferase: stt3b (125243804), stt3a (125262278), 125275905; dolichyl-diphosphooligosaccharide---protein glycosyltransferase subunit 1 (ribophorin I): rpn1 (125256609); dolichyl-diphosphooligosaccharide---protein glycosyltransferase subunit 2 (ribophorin II): rpn2 (125255520); dolichyl-diphosphooligosaccharide---protein glycosyltransferase subunit DAD1/OST2: dad1 (125250853), 125260634; dolichyl-diphosphooligosaccharide---protein glycosyltransferase subunit DDOST/WBP1: ddost (125260222).
ADP + Orthophosphate <=> ATP + H2O. ATP + H2O <=> ADP + Orthophosphate (R00086, EC 3.6.1.15, 3.6.1.5, 3.6.1.-). Catalysed by adenosinetriphosphatase: entpd2a.1 (125266730), entpd2a.2 (125266731); apyrase: entpd3 (125244153), 125249132, entpd1 (125255114), entpd8 (125273805); nucleoside-triphosphatase: ntpcr (125276455).
Malonyl-[acyl-carrier protein] + Hexadecanoyl-[acp] <=> 3-Oxostearoyl-[acp]. Hexadecanoyl-[acp] + Malonyl-[acyl-carrier protein] <=> 3-Oxostearoyl-[acp] + Acyl-carrier protein + CO2 (R07762, EC 2.3.1.179, 2.3.1.199). Catalysed by 3-oxoacyl-[acyl-carrier-protein] synthase II: oxsm; elongation of very long chain fatty acids protein 6: elovl6 (125259130), elovl6l (125276806).
Octanoyl-[acp] <=> Octanoic acid. Octanoyl-[acp] + H2O <=> Acyl-carrier protein + Octanoic acid (R08157, EC 3.1.2.21). Catalysed by medium-chain acyl-[acyl-carrier-protein] hydrolase: olah.
Decanoyl-[acp] <=> Decanoic acid. Decanoyl-[acp] + H2O <=> Acyl-carrier protein + Decanoic acid (R08158, EC 3.1.2.21). Catalysed by medium-chain acyl-[acyl-carrier-protein] hydrolase: olah.
Tetradecanoyl-[acp] <=> Tetradecanoic acid. Tetradecanoyl-[acp] + H2O <=> Acyl-carrier protein + Tetradecanoic acid (R08159, EC 3.1.2.14). Catalysed by fatty acid synthase, animal type: fasn.
Hexadecanoyl-[acp] <=> Hexadecanoic acid. Hexadecanoyl-[acp] + H2O <=> Acyl-carrier protein + Hexadecanoic acid (R01706, EC 2.3.1.85). Catalysed by fatty acid synthase, animal type: fasn.
Hexadecanoic acid <=> Palmitoyl-CoA. Palmitoyl-CoA + H2O <=> CoA + Hexadecanoic acid (R01274, EC 3.1.2.2, 3.1.2.22). Catalysed by acyl-coenzyme A thioesterase 1/2/4: acot19 (125247750), 125275548, 125277810, 125277968, 125277970; palmitoyl-protein thioesterase: ppt1 (125275077), ppt2b (125275339); acyl-coenzyme A thioesterase 7: acot7 (125280321).
Palmitoyl-CoA + Retinol <=> CoA + Retinyl palmitate (R02367, EC 2.3.1.76). Catalysed by diacylglycerol O-acyltransferase 1: dgat1b, dgat1a.
Links Retinyl palmitate and Hexadecanoic acid + Retinol. Retinyl palmitate + H2O <=> Retinol + Hexadecanoic acid (R02368, EC 3.1.1.-). Catalysed by patatin-like phospholipase domain-containing protein 4: pnpla4 (125272375).
Retinol <=> Retinal. Retinol + NAD+ <=> Retinal + NADH + H+ (R02124, EC 1.1.1.1, 1.1.1.105). Catalysed by S-(hydroxymethyl)glutathione dehydrogenase / alcohol dehydrogenase: adh5 (125258919), 125259075, 125259077, adh8a (125276547), 125276549; all-trans-retinol dehydrogenase (NAD+): sdr16c5a (125250875), sdr16c5b (125265869), si:dkey-221h15.4 (125278360); dehydrogenase/reductase SDR family member 7C: dhrs7cb (125255752), dhrs7ca (125267675).
Retinal <=> beta-Carotene. beta-Carotene + Oxygen <=> 2 Retinal (R00032, EC 1.13.11.63). Catalysed by beta-carotene 15,15'-dioxygenase: bco1l (125265772), bco1 (125265773).
Retinal <=> Retinoate. Retinal + NAD+ + H2O <=> Retinoate + NADH + H+ (R02123, EC 1.2.1.36). Catalysed by retinal dehydrogenase: aldh1a3 (125264466), aldh1a2 (125264713).
Retinoate <=> all-trans-4-Hydroxyretinoic acid. Retinoate + [Reduced NADPH---hemoprotein reductase] + Oxygen <=> all-trans-4-Hydroxyretinoic acid + [Oxidized NADPH---hemoprotein reductase] + H2O (R08392, EC 1.14.14.1, 1.14.14.-). Catalysed by cytochrome P450 family 3 subfamily A: 125269666, 125269683, 125269685, 125271550; cytochrome P450 family 26 subfamily A: cyp26a1 (125255780); cytochrome P450 family 26 subfamily B: cyp26b1 (125264578); cytochrome P450 family 26 subfamily C: cyp26c1 (125268543).
Retinal <=> Retinoate. Retinal + Oxygen + H2O <=> Retinoate + Hydrogen peroxide (R02125, EC 1.2.3.1). Catalysed by aldehyde oxidase: aox5 (125254213), aox6 (125254220).
Links Retinol and Retinyl ester. Acyl-CoA + Retinol <=> CoA + Retinyl ester (R02366, EC 2.3.1.76). Catalysed by diacylglycerol O-acyltransferase 1: dgat1b, dgat1a.
Links Retinyl ester and 11-cis-Retinol. Retinyl ester + H2O <=> 11-cis-Retinol + Fatty acid (R08388, EC 3.1.1.64). Catalysed by retinoid isomerohydrolase / lutein isomerase: rpe65a (125251988), 125279955.
11-cis-Retinol <=> 11-cis-Retinyl palmitate. Palmitoyl-CoA + 11-cis-Retinol <=> CoA + 11-cis-Retinyl palmitate (R08381, EC 2.3.1.76). Catalysed by diacylglycerol O-acyltransferase 1: dgat1b, dgat1a.
11-cis-Retinol <=> 11-cis-Retinyl palmitate. Palmitoylphosphatidylcholine + 11-cis-Retinol <=> 11-cis-Retinyl palmitate + 2-Acyl-sn-glycero-3-phosphocholine (R08389, EC 2.3.1.135). Catalysed by phosphatidylcholine-retinol O-acyltransferase: si:dkey-30k22.5 (125271444), lrata (125272421), 125272763, lratb.2 (125272764).
Retinol <=> Retinal. Retinol + NADP+ <=> Retinal + NADPH + H+ (R08379, EC 1.1.1.300, 1.1.1.-). Catalysed by short-chain dehydrogenase/reductase 3: dhrs3b (125256890), dhrs3a (125260260); dehydrogenase/reductase SDR family member 4: dhrs4 (125264513); retinol dehydrogenase 8: rdh8a (125267279), zmp:0000001048 (125267293), 125271598, rdh8b (125271600), 125271601, zgc:109982 (125273853); retinol dehydrogenase 10: rdh10b (125250430), 125256474, rdh10a (125257914), rdh20 (125273494); retinol dehydrogenase 12: si:dkey-94e7.2 (125251493), si:dkey-73n8.3 (125257982), zgc:112332 (125257983), rdh12l (125258521), si:ch211-107o10.3 (125264705), crdh (125275017), rdh12 (125277108), crdhl (125280848).
Links Retinol and Retinyl ester. Phosphatidylcholine + Retinol <=> 2-Acyl-sn-glycero-3-phosphocholine + Retinyl ester (R08387, EC 2.3.1.135). Catalysed by phosphatidylcholine-retinol O-acyltransferase: si:dkey-30k22.5, lrata, 125272763, lratb.2.
CoA <=> Acyl-carrier protein. CoA + Apo-[acyl-carrier protein] <=> Adenosine 3',5'-bisphosphate + Acyl-carrier protein (R01625, EC 2.7.8.-). Catalysed by 4'-phosphopantetheinyl transferase: aasdhppt (125248742).
Pantetheine 4'-phosphate <=> Dephospho-CoA. Dephospho-CoA + H2O <=> Pantetheine 4'-phosphate + AMP (R03036, EC 3.6.1.9). Catalysed by ectonucleotide pyrophosphatase/phosphodiesterase family member 1/3: 125275982, enpp1 (125278983).
Acetyl-CoA <=> Malonyl-CoA. Malonyl-CoA <=> Acetyl-CoA + CO2 (R00233, EC 4.1.1.9). Catalysed by malonyl-CoA decarboxylase: mlycd (125254109).
Malonyl-CoA <=> Very-long-chain 3-oxoacyl-CoA. Very-long-chain acyl-CoA + Malonyl-CoA <=> Very-long-chain 3-oxoacyl-CoA + CO2 + CoA (R10825, EC 2.3.1.199). Catalysed by elongation of very long chain fatty acids protein 6: elovl6, elovl6l; elongation of very long chain fatty acids protein 2: elovl2 (125258391); elongation of very long chain fatty acids protein 5: elovl5 (125277509); elongation of very long chain fatty acids protein 1: elovl1a (125251666), elovl1b (125276045); elongation of very long chain fatty acids protein 4: elovl4a (125243429), elovl8a (125251320), elovl4b (125259753), elovl8b (125279759); elongation of very long chain fatty acids protein 7: elovl7b (125262532), elovl7a (125279426).
Acetoacetyl-CoA <=> Acetoacetate. Succinyl-CoA + Acetoacetate <=> Succinate + Acetoacetyl-CoA (R00410, EC 2.8.3.5). Catalysed by 3-oxoacid CoA-transferase: 125253100, oxct1a (125279659).
Acetoacetyl-CoA <=> Acetoacetate. ATP + Acetoacetate + CoA <=> AMP + Diphosphate + Acetoacetyl-CoA (R01357, EC 6.2.1.16). Catalysed by acetoacetyl-CoA synthetase: aacs (125267226).
Cholesterol <=> Cholesterol sulfate. Cholesterol + Sulfate <=> Cholesterol sulfate + H2O (R08941, EC 3.1.6.2). Catalysed by steryl-sulfatase: sts (125272373).
Cholesterol <=> Cholesterol sulfate. Cholesterol + 3'-Phosphoadenylyl sulfate <=> Cholesterol sulfate + Adenosine 3',5'-bisphosphate (R08977, EC 2.8.2.2). Catalysed by alcohol sulfotransferase: sult2st3 (125243500), 125255744, 125255745.
Cholesterol <=> 7-Dehydrocholesterol. Cholesterol + Oxygen + NADH + H+ <=> 7-Dehydrocholesterol + NAD+ + 2 H2O (R11007, EC 1.14.19.21). Catalysed by cholesterol 7-desaturase: zgc:92275 (125252778).
Cholesterol <=> 7-Dehydrocholesterol. Cholesterol + Oxygen + NADPH + H+ <=> 7-Dehydrocholesterol + NADP+ + 2 H2O (R11008, EC 1.14.19.21). Catalysed by cholesterol 7-desaturase: zgc:92275.
3alpha,7alpha-Dihydroxy-5beta-cholestane <=> 3alpha,7alpha,12alpha-Trihydroxy-5beta-cholestane. 3alpha,7alpha-Dihydroxy-5beta-cholestane + [Reduced NADPH---hemoprotein reductase] + Oxygen <=> 3alpha,7alpha,12alpha-Trihydroxy-5beta-cholestane + [Oxidized NADPH---hemoprotein reductase] + H2O (R07204, EC 1.14.14.139). Catalysed by sterol 12-alpha-hydroxylase: 125254255.
Episterol <=> 5,7,24(28)-Ergostatrienol. Episterol + 2 Ferrocytochrome b5 + Oxygen + 2 H+ <=> 5,7,24(28)-Ergostatrienol + 2 Ferricytochrome b5 + 2 H2O (R07505). Catalysed by Delta7-sterol 5-desaturase: sc5d.
24-Methylenecholesterol <=> 24-epi-Campesterol. 24-Methylenecholesterol + NADPH + H+ <=> 24-epi-Campesterol + NADP+ (R11096, EC 1.3.1.-). Catalysed by Delta24-sterol reductase: dhcr24.
Carnosine <=> beta-Alanyl-N(pi)-methyl-L-histidine. S-Adenosyl-L-methionine + Carnosine <=> S-Adenosyl-L-homocysteine + beta-Alanyl-N(pi)-methyl-L-histidine (R02144, EC 2.1.1.22). Catalysed by carnosine N-methyltransferase: carnmt1 (125266663).
beta-Alanine <=> Carnosine. Carnosine + H2O <=> beta-Alanine + L-Histidine (R01166, EC 3.4.13.18). Catalysed by cytosolic nonspecific dipeptidase: cndp2 (125275430).
3-Oxopropanoate <=> beta-Alanine. beta-Alanine + 2-Oxoglutarate <=> 3-Oxopropanoate + L-Glutamate (R00908, EC 2.6.1.19). Catalysed by 4-aminobutyrate aminotransferase / (S)-3-amino-2-methylpropionate transaminase: abat.
Propanoyl-CoA <=> (S)-Methylmalonyl-CoA. (S)-Methylmalonyl-CoA <=> Propanoyl-CoA + CO2 (R00923, EC 4.1.1.-). Catalysed by ethylmalonyl-CoA/methylmalonyl-CoA decarboxylase: echdc1 (125243099).
Methylmalonate <=> (R)-Methylmalonyl-CoA. Methylmalonate + CoA + ATP <=> (R)-Methylmalonyl-CoA + AMP + Diphosphate (R03383, EC 6.2.1.-). Catalysed by malonyl-CoA/methylmalonyl-CoA synthetase: acsf3 (125265845).
Propanoyl-CoA <=> 2-Methylacetoacetyl-CoA. Propanoyl-CoA + Acetyl-CoA <=> CoA + 2-Methylacetoacetyl-CoA (R00927, EC 2.3.1.16). Catalysed by acetyl-CoA acyltransferase 2: acaa2; acetyl-CoA acyltransferase: hadhb; acetyl-CoA acyltransferase 1: acaa1.
Propanoyl-CoA <=> Enzyme N6-(S-propyldihydrolipoyl)lysine. Propanoyl-CoA + Enzyme N6-(dihydrolipoyl)lysine <=> CoA + Enzyme N6-(S-propyldihydrolipoyl)lysine (R10998, EC 2.3.1.168). Catalysed by 2-oxoisovalerate dehydrogenase E2 component (dihydrolipoyl transacylase): 125251082, dbt.
2,5-Dichloro-4-oxohex-2-enedioate <=> 2,5-Dichloro-carboxymethylenebut-2-en-4-olide. 2,5-Dichloro-carboxymethylenebut-2-en-4-olide + H2O <=> 2,5-Dichloro-4-oxohex-2-enedioate (R06835, EC 3.1.1.45). Catalysed by carboxymethylenebutenolidase: cmbl (125258483), 125258484.
L-Glutamate <=> L-Glutamine. L-Glutamine + H2O <=> L-Glutamate + Ammonia (R00256, EC 3.5.1.2, 6.3.5.5). Catalysed by glutaminase: glsl (125247774), glsa (125254080), gls2b (125263547), glsb (125270614), gls2a (125279357); carbamoyl-phosphate synthase / aspartate carbamoyltransferase / dihydroorotase: cad.

This pathway is Metabolic pathways - Megalobrama amblycephala (Wuchang bream).
KEGG pathway mamb01100
